filtered-Reactions.tbl (DriesClose/Validation-PaRMMoSaHN): ethylmalonyl-CoA pathway
Organism: an organism or community that the file does not name
11 reactions and 2 genes.

- 2 Acetyl-CoA <-> CoA + Acetoacetyl-CoA in the cytosol. Acetyl-CoA:acetyl-CoA C-acetyltransferase (EC 2.3.1.16, 2.3.1.9), encoded by KDHFCO_04870.
- H+ + NADPH + Acetoacetyl-CoA -> NADP + (R)-3-Hydroxybutanoyl-CoA in the cytosol. (R)-3-Hydroxybutanoyl-CoA:NADP+ oxidoreductase (EC 1.1.1.36), encoded by KDHFCO_09250.
- 2 H+ + NADPH + Acetoacetyl-CoA -> NADP + 3-Hydroxybutanoyl-CoA in the cytosol. (S)-3-Hydroxybutanoyl-CoA:NADP+ oxidoreductase (EC 1.1.1.36), encoded by KDHFCO_09250.
- NAD + M_3_Hydroxybutyryl_CoA <-> 2 H+ + NADH + Acetoacetyl-CoA in the cytosol. 3_Hydroxybutyryl_CoA_reductase (EC 1.1.1.36), encoded by KDHFCO_09250.
- Acetyl-CoA + Butyryl-CoA <-> CoA + 3-Oxohexanoyl-CoA in the cytosol. butanoyl-CoA:acetyl-CoA C-butanoyltransferase (EC 2.3.1.9, 2.3.1.16), encoded by KDHFCO_04870.
- H+ + NADPH + 3-Oxohexanoyl-CoA <-> NADP + (R)-Hydroxyhexanoyl-CoA in the cytosol. (3R)-3-Hydroxyacyl-CoA:NADP+ oxidoreductase (EC 1.1.1.36), encoded by KDHFCO_09250.
- NADP + (R)-3-Hydroxyacyl-CoA <-> H+ + NADPH + 3-Oxoacyl-CoA in the cytosol. (3R)-3-Hydroxyacyl-CoA:NADP+ oxidoreductase (EC 1.1.1.36), encoded by KDHFCO_09250.
- H+ + NADPH + 3-Oxodecanoyl-CoA <-> NADP + (R)-Hydroxydecanoyl-CoA in the cytosol. (3R)-3-Hydroxyacyl-CoA:NADP+ oxidoreductase (EC 1.1.1.36), encoded by KDHFCO_09250.
- H+ + NADPH + 3-Oxododecanoyl-CoA <-> NADP + (R)-3-Hydroxydodecanoyl-CoA in the cytosol. (R)-Hydroxyacyl-CoA:NADP oxidoreductase (EC 1.1.1.36), encoded by KDHFCO_09250.
- H+ + NADPH + 3-Oxotetradecanoyl-CoA <-> NADP + (R)-3-hydroxytetradecanoyl-coa in the cytosol. (3R)-3-Hydroxyacyl-CoA:NADP+ oxidoreductase (EC 1.1.1.36), encoded by KDHFCO_09250.
- H+ + NADPH + 3-Oxooctanoyl-CoA <-> NADP + (R)-Hydroxyoctanoyl-CoA in the cytosol. (3R)-3-Hydroxyacyl-CoA:NADP+ oxidoreductase (EC 1.1.1.36), encoded by KDHFCO_09250.

Genes: KDHFCO_04870, KDHFCO_09250